Vitis_vinifera_SEED_model (dengxiao01/model_contorl): suberin monomers biosynthesis
Organism: Vitis vinifera
6 reactions and 2 genes.
The model file names no subsystems; reactions are grouped by the subsystem or pathway that their identifiers have in BiGG, VMH, KEGG or MetaCyc, so a group may be only a fragment of its pathway.

- Feruloyl-CoA + Tyramine => CoA + H+ + N-Feruloyltyramine in the cytosol_0. Feruloyl-CoA:tyramine N-(hydroxycinnamoyl)transferase (EC 2.3.1.110), encoded by unknown gene.
- H2O + cis-octadec-9-enoyl-coa => CoA + H+ + Oleate in the peroxisome_0. acyl-coa thiolase (c18:1(c9)) (EC 3.1.2.-, 3.1.2.2), encoded by GSVIVT01026913001.
- NADPH + O2 + H+ + 4-Coumarate => H2O + NADP + Caffeate in the cytosol_0. RXN-1103, encoded by unknown gene.
- NADPH + O2 + H+ + 4-Coumarate => H2O + NADP + Caffeate in the endoplasmic_Reticulum_0. RXN-1103, encoded by unknown gene.
- NADP + (9Z)-18-hydroxyoctadec-9-enoate <=> NADPH + H+ + 18-Oxooleate in the cytosol_0. RXN-2121 (EC 1.1.1.-), encoded by GSVIVT01016856001.
- H2O + NADP + 18-Oxooleate <=> NADPH + 2 H+ + 1,18-9Z-octadecenedioic acid in the cytosol_0. RXN-2122 (EC 1.2.1.-), encoded by unknown gene.